A KEGG organism pathway
Organism: Staphylococcus epidermidis SEI (Prokaryotes > Bacteria > Bacilli > Staphylococcus)
Derived from the reference map by orthology, which does not show that the pathway is active here.

[Reactions]
Acetyl-CoA <=> Acetoacetyl-CoA. 2 Acetyl-CoA <=> CoA + Acetoacetyl-CoA (R00238, EC 2.3.1.9). Catalysed by acetyl-CoA C-acetyltransferase: DP17_1435, DP17_1651.
Acetoacetyl-CoA + Acetyl-CoA => (S)-3-Hydroxy-3-methylglutaryl-CoA. (S)-3-Hydroxy-3-methylglutaryl-CoA + CoA <=> Acetyl-CoA + H2O + Acetoacetyl-CoA (R01978, EC 2.3.3.10). Catalysed by hydroxymethylglutaryl-CoA synthase: DP17_1050.
4-Aminobutanoate <=> Succinate semialdehyde. 4-Aminobutanoate + 2-Oxoglutarate <=> Succinate semialdehyde + L-Glutamate (R01648, EC 2.6.1.19). Catalysed by 4-aminobutyrate aminotransferase: DP17_1087.
Propan-2-ol <=> Acetone. Propan-2-ol + NAD+ <=> Acetone + NADH + H+ (R10703, EC 1.1.1.-). Catalysed by alcohol dehydrogenase: DP17_1039.
Succinate <=> Fumarate. Quinone + Succinate <=> Hydroquinone + Fumarate (R02164, EC 1.3.5.1). Catalysed by succinate dehydrogenase flavoprotein subunit: sdhA (DP17_2173); succinate dehydrogenase iron-sulfur subunit: DP17_2174; succinate dehydrogenase cytochrome b subunit: sdhC (DP17_2172).
Pyruvate => Acetyl-CoA. Acetyl-CoA + Formate <=> CoA + Pyruvate (R00212, EC 2.3.1.54). Catalysed by formate C-acetyltransferase: pflB (DP17_1254).
Pyruvate => (S)-2-Acetolactate. (S)-2-Acetolactate + CO2 <=> 2 Pyruvate (R00226, EC 2.2.1.6). Catalysed by acetolactate synthase I/II/III large subunit: alsS (DP17_1083), ilvB (DP17_597); acetolactate synthase I/III small subunit: DP17_598.
(S)-2-Acetolactate => (R)-Acetoin. (S)-2-Acetolactate <=> (R)-Acetoin + CO2 (R02948, EC 4.1.1.5). Catalysed by acetolactate decarboxylase: budA (DP17_1082).
(R)-Acetoin <=> (R,R)-Butane-2,3-diol. (R,R)-Butane-2,3-diol + NAD+ <=> (R)-Acetoin + NADH + H+ (R02946, EC 1.1.1.4). Catalysed by (R,R)-butanediol dehydrogenase / meso-butanediol dehydrogenase / diacetyl reductase: DP17_964; meso-butanediol dehydrogenase / (S,S)-butanediol dehydrogenase / diacetyl reductase: DP17_1157, DP17_1266.
Diacetyl => (R)-Acetoin. (R)-Acetoin + NAD+ <=> Diacetyl + NADH + H+ (R02855, EC 1.1.1.303). Catalysed by (R,R)-butanediol dehydrogenase / meso-butanediol dehydrogenase / diacetyl reductase: DP17_964; meso-butanediol dehydrogenase / (S,S)-butanediol dehydrogenase / diacetyl reductase: DP17_1157, DP17_1266.
Diacetyl => (S)-Acetoin. Diacetyl + NADH + H+ <=> (S)-Acetoin + NAD+ (R09078, EC 1.1.1.304). Catalysed by meso-butanediol dehydrogenase / (S,S)-butanediol dehydrogenase / diacetyl reductase: DP17_1157, DP17_1266.
(S)-Acetoin <=> (S,S)-Butane-2,3-diol. (S,S)-Butane-2,3-diol + NAD+ <=> (S)-Acetoin + NADH + H+ (R03707, EC 1.1.1.76). Catalysed by meso-butanediol dehydrogenase / (S,S)-butanediol dehydrogenase / diacetyl reductase: DP17_1157, DP17_1266.
Pyruvate => Acetyl-CoA. 2 Reduced ferredoxin + Acetyl-CoA + CO2 + 2 H+ <=> 2 Oxidized ferredoxin + Pyruvate + CoA (R01196, EC 1.2.7.11). Catalysed by 2-oxoglutarate/2-oxoacid ferredoxin oxidoreductase subunit alpha: DP17_2295; 2-oxoglutarate/2-oxoacid ferredoxin oxidoreductase subunit beta: DP17_2296.
Butanal => Butanoyl-CoA. Butanal + CoA + NAD+ <=> Butanoyl-CoA + NADH + H+ (R01172, EC 1.2.1.10). Catalysed by acetaldehyde dehydrogenase / alcohol dehydrogenase: DP17_1801.
meso-2,3-Butanediol <=> (S)-Acetoin. meso-2,3-Butanediol + NAD+ <=> (S)-Acetoin + NADH + H+ (R10504, EC 1.1.1.-). Catalysed by (R,R)-butanediol dehydrogenase / meso-butanediol dehydrogenase / diacetyl reductase: DP17_964.
meso-2,3-Butanediol <=> (R)-Acetoin. meso-2,3-Butanediol + NAD+ <=> (R)-Acetoin + NADH + H+ (R10505, EC 1.1.1.-). Catalysed by meso-butanediol dehydrogenase / (S,S)-butanediol dehydrogenase / diacetyl reductase: DP17_1157, DP17_1266.

[Compounds on the reference map, across all species]
Pyruvate; Acetyl-CoA; L-Glutamate; 2-Oxoglutarate; Succinate; Succinyl-CoA; Fumarate; Methanol; Butanoyl-CoA; Acetoacetate; Acetone; Succinate semialdehyde; Butanoic acid; Acetoacetyl-CoA; 4-Aminobutanoate; (S)-3-Hydroxy-3-methylglutaryl-CoA; (R)-Malate; Diacetyl; (R)-Acetoin; Crotonoyl-CoA; 4-Hydroxybutanoic acid; (R)-3-Hydroxybutanoate; (S)-3-Hydroxybutanoyl-CoA; Maleic acid; Butanal; (S)-Acetoin; Propan-2-ol; Vinylacetyl-CoA; Glutaconyl-1-CoA; Butanoylphosphate; 2-Hydroxyglutarate; (R,R)-Butane-2,3-diol; (S,S)-Butane-2,3-diol; 2-Hydroxyglutaryl-CoA; (R)-3-Hydroxybutanoyl-CoA; (R)-3-((R)-3-Hydroxybutanoyloxy)butanoate; (S)-2-Acetolactate; 1-Butanol; Poly-beta-hydroxybutyrate; 3-Butynoate; 3-Butyn-1-al; 3-Butyn-1-ol; 4-Hydroxybutyryl-CoA; Methyl acetate; meso-2,3-Butanediol; Propane; Butane

The pathway described above: Butanoate metabolism - Staphylococcus epidermidis SEI
KEGG pathway seps00650
Class: Metabolism > Carbohydrate metabolism

[Related pathways]
Glycolysis / Gluconeogenesis; Citrate cycle (TCA cycle); Alanine, aspartate and glutamate metabolism; Arginine and proline metabolism; Pyruvate metabolism; Vitamin B6 metabolism
